# Alanine, aspartate and glutamate metabolism - Chlamydia pneumoniae J138
KEGG pathway cpj00250
Organism: Chlamydia pneumoniae J138 (Prokaryotes > Bacteria > Chlamydiota > Chlamydia)
Derived from the reference map by orthology, which does not show that the pathway is active here.
Class: Metabolism > Amino acid metabolism

[Reactions]
* L-Glutamine => D-Glucosamine 6-phosphate. L-Glutamine + D-Fructose 6-phosphate <=> L-Glutamate + D-Glucosamine 6-phosphate (R00768, EC 2.6.1.16). Catalysed by glutamine---fructose-6-phosphate transaminase (isomerizing): glmS.
* L-Aspartate <=> Oxaloacetate. L-Aspartate + 2-Oxoglutarate <=> Oxaloacetate + L-Glutamate (R00355, EC 2.6.1.1). Catalysed by aspartate aminotransferase: tyrB.

[Compounds on the reference map, across all species]
Ammonia; Pyruvate; L-Glutamate; 2-Oxoglutarate; Oxaloacetate; L-Alanine; Succinate; L-Aspartate; L-Glutamine; Fumarate; L-Asparagine; Carbamoyl phosphate; Succinate semialdehyde; 4-Aminobutanoate; D-Glucosamine 6-phosphate; D-Aspartate; N-Carbamoyl-L-aspartate; 2-Oxoglutaramate; N-Acetyl-L-aspartate; 2-Oxosuccinamate; 5-Phosphoribosylamine; N-(L-Arginino)succinate; N6-(1,2-Dicarboxyethyl)-AMP; (S)-1-Pyrroline-5-carboxylate
